A KEGG organism pathway
Organism: Glutamicibacter halophytocola (Prokaryotes > Bacteria > Actinomycetota > Glutamicibacter) (part 7 of 7)
Projected from a reference pathway through KEGG orthologs, so not all of it need apply to this organism.

[Further reactions]
  Putrescine <=> 4-Aminobutyraldehyde. Putrescine + Oxygen + H2O <=> 4-Aminobutyraldehyde + Ammonia + Hydrogen peroxide (R01151, EC 1.4.3.10). Catalysed by putrescine oxidase: AOZ07_14250.
  4-Aminobutyraldehyde <=> 4-Aminobutanoate. 4-Aminobutyraldehyde + NADP+ + H2O <=> 4-Aminobutanoate + NADPH + H+ (R01986, EC 1.2.1.3). Catalysed by aldehyde dehydrogenase (NAD+): AOZ07_00325.
  4-Aminobutyraldehyde <=> 4-Aminobutanoate. 4-Aminobutyraldehyde + NAD+ + H2O <=> 4-Aminobutanoate + NADH + H+ (R02549, EC 1.2.1.19, 1.2.1.3). Catalysed by aldehyde dehydrogenase (NAD+): AOZ07_00325; aminobutyraldehyde dehydrogenase: AOZ07_01695.
  N-Methylputrescine <=> 1-Methylpyrrolinium. N-Methylputrescine + Oxygen + H+ <=> 1-Methylpyrrolinium + Hydrogen peroxide + Ammonia (R04027, EC 1.4.3.21). Catalysed by primary-amine oxidase: AOZ07_13440, AOZ07_15570, AOZ07_16685.
  3,4-Dihydroxymandelaldehyde <=> 3,4-Dihydroxyphenylethyleneglycol. 3,4-Dihydroxyphenylethyleneglycol + NAD+ <=> 3,4-Dihydroxymandelaldehyde + NADH + H+ (R04880, EC 1.1.1.1). Catalysed by alcohol dehydrogenase, propanol-preferring: AOZ07_00725.
  L-Glutamate 5-semialdehyde <=> L-Glutamate. L-Glutamate 5-semialdehyde + NAD+ + H2O <=> L-Glutamate + NADH + H+ (R00245, EC 1.2.1.88). Catalysed by RHH-type transcriptional regulator, proline utilization regulon repressor / proline dehydrogenase / delta 1-pyrroline-5-carboxylate dehydrogenase: AOZ07_13840.
  D-Galactose <=> D-Tagatose (R13545, EC 5.3.1.4). Catalysed by L-arabinose isomerase: AOZ07_17335.
  UDP-L-arabinose <=> UDP-L-arabinofuranose (R09009, EC 5.4.99.9). Catalysed by UDP-galactopyranose mutase: AOZ07_07320.
  Raffinose <=> Sucrose. Raffinose + H2O <=> D-Galactose + Sucrose (R01103, EC 3.2.1.22). Catalysed by alpha-galactosidase: AOZ07_17505, AOZ07_17610.
  Raffinose <=> Melibiose. Raffinose + H2O <=> Melibiose + D-Fructose (R02410, EC 3.2.1.26). Catalysed by beta-fructofuranosidase: AOZ07_11835.
  Melibiose <=> D-Glucose. Melibiose + H2O <=> D-Galactose + D-Glucose (R01101, EC 3.2.1.22). Catalysed by alpha-galactosidase: AOZ07_17505, AOZ07_17610.
  Stachyose <=> D-Gal alpha 1->6D-Gal alpha 1->6D-Glucose. Stachyose + H2O <=> D-Gal alpha 1->6D-Gal alpha 1->6D-Glucose + D-Fructose (R03635, EC 3.2.1.26). Catalysed by beta-fructofuranosidase: AOZ07_11835.
  D-Gal alpha 1->6D-Gal alpha 1->6D-Glucose <=> D-Galactose. D-Gal alpha 1->6D-Gal alpha 1->6D-Glucose + H2O <=> D-Galactose + Melibiose (R05549, EC 3.2.1.22). Catalysed by alpha-galactosidase: AOZ07_17505, AOZ07_17610.
  Raffinose <=> Stachyose. Stachyose + H2O <=> Raffinose + D-Galactose (R03634, EC 3.2.1.22). Catalysed by alpha-galactosidase: AOZ07_17505, AOZ07_17610.
  sn-Glycerol 3-phosphate <=> Glycerol. sn-Glycerol 3-phosphate + H2O <=> Glycerol + Orthophosphate (R00841, EC 3.1.3.21). Catalysed by glycerol-1-phosphatase: AOZ07_06100.
  sn-Glycerol 3-phosphate <=> Glycerone phosphate. sn-Glycerol 3-phosphate + NAD+ <=> Glycerone phosphate + NADH + H+ (R00842, EC 1.1.1.94). Catalysed by glycerol-3-phosphate dehydrogenase (NAD(P)+): AOZ07_07460.
  sn-Glycerol 3-phosphate <=> Glycerone phosphate. sn-Glycerol 3-phosphate + NADP+ <=> Glycerone phosphate + NADPH + H+ (R00844, EC 1.1.1.94). Catalysed by glycerol-3-phosphate dehydrogenase (NAD(P)+): AOZ07_07460.
  sn-Glycerol 3-phosphate <=> Glycerol. ATP + Glycerol <=> ADP + sn-Glycerol 3-phosphate (R00847, EC 2.7.1.30). Catalysed by glycerol kinase: glpK (AOZ07_08740).
  sn-Glycerol 3-phosphate <=> Glycerone phosphate. sn-Glycerol 3-phosphate + FAD <=> Glycerone phosphate + FADH2 (R00848, EC 1.1.5.3). Catalysed by glycerol-3-phosphate dehydrogenase: AOZ07_08750.
  1,2-Diacyl-sn-glycerol <=> 1,2-Diacyl-3-alpha-D-glucosyl-sn-glycerol. UDP-glucose + 1,2-Diacyl-sn-glycerol <=> UDP + 1,2-Diacyl-3-alpha-D-glucosyl-sn-glycerol (R10850, EC 2.4.1.337). Catalysed by 1,2-diacylglycerol 3-alpha-glucosyltransferase: AOZ07_05105.
  N-Acetyl-D-glucosamine 6-phosphate <=> D-Glucosamine 6-phosphate. N-Acetyl-D-glucosamine 6-phosphate + H2O <=> D-Glucosamine 6-phosphate + Acetate (R02059, EC 3.5.1.25). Catalysed by N-acetylglucosamine-6-phosphate deacetylase: AOZ07_06650.
  cis-4-Hydroxy-D-proline <=> 1-Pyrroline-4-hydroxy-2-carboxylate. cis-4-Hydroxy-D-proline + Oxygen <=> 1-Pyrroline-4-hydroxy-2-carboxylate + Hydrogen peroxide (R04221, EC 1.4.3.3). Catalysed by D-amino-acid oxidase: AOZ07_09820.
  Lactosylceramide <=> Globotriaosylceramide. H2O + Globotriaosylceramide <=> D-Galactose + Lactosylceramide (R05961, EC 3.2.1.22). Catalysed by alpha-galactosidase: AOZ07_17505, AOZ07_17610.
  Pectate <=> 4-(4-Deoxy-alpha-D-gluc-4-enuronosyl)-D-galacturonate. Pectate <=> 4-(4-Deoxy-alpha-D-gluc-4-enuronosyl)-D-galacturonate + Pectate (R02361, EC 4.2.2.2). Catalysed by pectate lyase: AOZ07_15125.
  CDP-diacylglycerol <=> Phosphatidylglycerophosphate. CDP-diacylglycerol + sn-Glycerol 3-phosphate <=> CMP + Phosphatidylglycerophosphate (R01801, EC 2.7.8.5). Catalysed by CDP-diacylglycerol---glycerol-3-phosphate 3-phosphatidyltransferase: AOZ07_05810.
  CDP-diacylglycerol + Phosphatidylglycerol <=> Cardiolipin. Phosphatidylglycerol + CDP-diacylglycerol <=> Cardiolipin + CMP (R02030, EC 2.7.8.41). Catalysed by cardiolipin synthase (CMP-forming): AOZ07_11260.
  Cardiolipin <=> Phosphatidylglycerol. 2 Phosphatidylglycerol <=> Cardiolipin + Glycerol (R07390, EC 2.7.8.-). Catalysed by cardiolipin synthase A/B: AOZ07_13145.
  D-Glucose 6-phosphate <=> D-Glucose. ATP + D-Glucose <=> ADP + D-Glucose 6-phosphate (R00299, EC 2.7.1.2). Catalysed by glucokinase: AOZ07_17550.
  D-Glucose 6-phosphate <=> D-Fructose 6-phosphate (R00771, EC 5.3.1.9). Catalysed by glucose-6-phosphate isomerase: AOZ07_09800.
  D-Glucose 6-phosphate <=> 1D-myo-Inositol 3-phosphate (R07324, EC 5.5.1.4). Catalysed by myo-inositol-1-phosphate synthase: AOZ07_05650, AOZ07_17890.
  D-Ornithine <=> 5-Amino-2-oxopentanoic acid. D-Ornithine + H2O + Oxygen <=> 5-Amino-2-oxopentanoic acid + Ammonia + Hydrogen peroxide (R02457, EC 1.4.3.3). Catalysed by D-amino-acid oxidase: AOZ07_09820.
  D-Ornithine <=> D-Arginine. D-Arginine + H2O <=> D-Ornithine + Urea (R02458, EC 3.5.3.10). Catalysed by guanidinobutyrase / D-arginase: AOZ07_03460.
  Glutathione <=> Cys-Gly. Glutathione + H2O <=> Cys-Gly + L-Glutamate (R00494, EC 3.4.19.13). Catalysed by gamma-glutamyltranspeptidase / glutathione hydrolase: AOZ07_01740.
  Cys-Gly <=> Glycine + L-Cysteine. Cys-Gly + H2O <=> L-Cysteine + Glycine (R00899, EC 3.4.11.1, 3.4.11.2). Catalysed by leucyl aminopeptidase: AOZ07_10510; aminopeptidase N: AOZ07_08275, AOZ07_09640.
  Glutathione <=> (5-L-Glutamyl)-L-amino acid. Glutathione + L-Amino acid <=> Cys-Gly + (5-L-Glutamyl)-L-amino acid (R01262, EC 2.3.2.2). Catalysed by gamma-glutamyltranspeptidase / glutathione hydrolase: AOZ07_01740.
  R-S-Glutathione <=> R-S-Cysteinylglycine. R-S-Glutathione + H2O <=> R-S-Cysteinylglycine + L-Glutamate (R03916, EC 2.3.2.2). Catalysed by gamma-glutamyltranspeptidase / glutathione hydrolase: AOZ07_01740.
  R-S-Cysteinylglycine <=> S-Substituted L-cysteine. R-S-Cysteinylglycine + H2O <=> S-Substituted L-cysteine + Glycine (R04951, EC 3.4.11.1, 3.4.11.2). Catalysed by leucyl aminopeptidase: AOZ07_10510; aminopeptidase N: AOZ07_08275, AOZ07_09640.
  Nitroalkane <=> Nitrite. Ethylnitronate + Oxygen + Reduced FMN <=> Acetaldehyde + Nitrite + FMN + H2O (R00025, EC 1.13.12.16). Catalysed by nitronate monooxygenase: AOZ07_00480.
  Peptide <=> L-Proline. Peptide + H2O <=> L-Proline + Peptide (R00135, EC 3.4.11.5). Catalysed by proline iminopeptidase: AOZ07_08335.
  (R)-Malate <=> Pyruvate. (R)-Malate + NAD+ <=> Pyruvate + CO2 + NADH + H+ (R00215, EC 1.1.1.83). Catalysed by tartrate dehydrogenase/decarboxylase / D-malate dehydrogenase: AOZ07_04015, AOZ07_16625.
  4-Hydroxy-2-oxoglutarate <=> Glyoxylate. 4-Hydroxy-2-oxoglutarate <=> Pyruvate + Glyoxylate (R00470, EC 4.1.3.42). Catalysed by 2-dehydro-3-deoxyphosphogluconate aldolase / (4S)-4-hydroxy-2-oxoglutarate aldolase: AOZ07_16055.
  ITP <=> IMP. ITP + H2O <=> IMP + Diphosphate (R00720, EC 3.6.1.66). Catalysed by XTP/dITP diphosphohydrolase: AOZ07_06745.
  ITP <=> IDP. ATP + IDP <=> ADP + ITP (R00722, EC 2.7.4.6). Catalysed by nucleoside-diphosphate kinase: AOZ07_09465.
  Ethanol <=> Acetaldehyde. Ethanol + NADP+ <=> Acetaldehyde + NADPH + H+ (R00746, EC 1.1.1.2). Catalysed by alcohol dehydrogenase (NADP+): AOZ07_05570.
  Ethanol <=> Acetaldehyde. Ethanol + NAD+ <=> Acetaldehyde + NADH + H+ (R00754, EC 1.1.1.1). Catalysed by alcohol dehydrogenase, propanol-preferring: AOZ07_00725.
  Mannitol <=> D-Fructose. Mannitol + NAD+ <=> D-Fructose + NADH + H+ (R00868, EC 1.1.1.67). Catalysed by mannitol 2-dehydrogenase: AOZ07_00895.
  Dolichyl phosphate D-mannose <=> GDP-mannose + Dolichyl phosphate. GDP-mannose + Dolichyl phosphate <=> GDP + Dolichyl phosphate D-mannose (R01009, EC 2.4.1.83). Catalysed by dolichol-phosphate mannosyltransferase: AOZ07_08475.
  D-Ribose <=> D-Ribose 5-phosphate. ATP + D-Ribose <=> ADP + D-Ribose 5-phosphate (R01051, EC 2.7.1.15). Catalysed by ribokinase: AOZ07_14150.
  O-Acetyl-L-homoserine <=> L-Homocysteine. O-Acetyl-L-homoserine + Hydrogen sulfide <=> L-Homocysteine + Acetate (R01287, EC 2.5.1.49). Catalysed by O-acetylhomoserine (thiol)-lyase: AOZ07_01645, AOZ07_03870, AOZ07_04890.
  L-Asparagine <=> 2-Oxosuccinamate. L-Asparagine + 2-Oxo acid <=> 2-Oxosuccinamate + L-Amino acid (R01346, EC 2.6.1.14). Catalysed by asparagine---oxo-acid transaminase: AOZ07_16520.
  D-Xylose <=> D-Xylulose (R01432, EC 5.3.1.5). Catalysed by xylose isomerase: AOZ07_01260.
  D-Xylose <=> Xylitol. Xylitol + Oxygen <=> D-Xylose + Hydrogen peroxide (R07152, EC 1.1.3.41). Catalysed by alditol oxidase: AOZ07_01250.
  Deoxycytidine <=> dCMP. dCMP + H2O <=> Deoxycytidine + Orthophosphate (R01664, EC 3.1.3.5). Catalysed by 5'-nucleotidase: AOZ07_01110.
  O-Acetyl-L-homoserine <=> L-Homoserine. Acetyl-CoA + L-Homoserine <=> CoA + O-Acetyl-L-homoserine (R01776, EC 2.3.1.31). Catalysed by homoserine O-acetyltransferase/O-succinyltransferase: AOZ07_04895.
  Quinate <=> 3-Dehydroquinate. Quinate + NAD+ <=> 3-Dehydroquinate + NADH + H+ (R01872, EC 1.1.1.24). Catalysed by quinate/shikimate dehydrogenase (NAD+): AOZ07_14620.
  O-Acetyl-L-homoserine <=> L-Homocysteine. O-Acetyl-L-homoserine + Thiosulfate + Thioredoxin + H+ <=> L-Homocysteine + Sulfite + Thioredoxin disulfide + Acetate (R02026). Catalysed by cystathionine gamma-synthase: AOZ07_02710, AOZ07_03875, AOZ07_12390; O-acetylhomoserine (thiol)-lyase: AOZ07_01645, AOZ07_03870, AOZ07_04890.
  Imidazole-4-acetaldehyde <=> Imidazole-4-acetate. Imidazole-4-acetaldehyde + NAD+ + H2O <=> Imidazole-4-acetate + NADH + H+ (R04065, EC 1.2.1.3). Catalysed by aldehyde dehydrogenase (NAD+): AOZ07_00325.
  D-Mannitol 1-phosphate <=> D-Fructose 6-phosphate. D-Mannitol 1-phosphate + NAD+ <=> D-Fructose 6-phosphate + NADH + H+ (R00758, EC 1.1.1.17). Catalysed by mannitol-1-phosphate 5-dehydrogenase: AOZ07_11900.
  Nicotinamide-beta-riboside <=> Nicotinamide. Nicotinamide-beta-riboside + Orthophosphate <=> Nicotinamide + alpha-D-Ribose 1-phosphate (R02294, EC 2.4.2.1). Catalysed by purine-nucleoside phosphorylase: AOZ07_04465.
  Nicotinamide-beta-riboside <=> Nicotinamide D-ribonucleotide. Nicotinamide D-ribonucleotide + H2O <=> Nicotinamide-beta-riboside + Orthophosphate (R02323, EC 3.1.3.5). Catalysed by 5'-nucleotidase: AOZ07_01110.
  Nicotinamide D-ribonucleotide <=> NAD+. NAD+ + H2O <=> AMP + Nicotinamide D-ribonucleotide (R00103, EC 3.6.1.22). Catalysed by NAD+ diphosphatase: AOZ07_10945.
  Nicotinamide D-ribonucleotide <=> NAD+. ATP + Nicotinamide D-ribonucleotide <=> Diphosphate + NAD+ (R00137, EC 2.7.7.18). Catalysed by nicotinate-nucleotide adenylyltransferase: AOZ07_09405.
  Nicotinamide D-ribonucleotide <=> Nicotinate D-ribonucleotide. Nicotinamide D-ribonucleotide + H2O <=> Nicotinate D-ribonucleotide + Ammonia (R02322, EC 3.5.1.42). Catalysed by nicotinamide-nucleotide amidase: AOZ07_05815.
  L-Rhamnose <=> L-Rhamnulose (R02437, EC 5.3.1.14). Catalysed by L-rhamnose isomerase / sugar isomerase: AOZ07_17140.
  L-Rhamnulose <=> L-Rhamnulose 1-phosphate. ATP + L-Rhamnulose <=> ADP + L-Rhamnulose 1-phosphate (R03014, EC 2.7.1.5). Catalysed by rhamnulokinase: AOZ07_17125.
  Deoxycytidine <=> Deoxyuridine. Deoxycytidine + H2O <=> Deoxyuridine + Ammonia (R02485, EC 3.5.4.5). Catalysed by cytidine deaminase: AOZ07_04090, AOZ07_06195.
  Deoxyuridine <=> dUMP. ATP + Deoxyuridine <=> ADP + dUMP (R02099, EC 2.7.1.21). Catalysed by thymidine kinase: AOZ07_01175.
  Deoxyuridine <=> dUMP. dUMP + H2O <=> Deoxyuridine + Orthophosphate (R02102, EC 3.1.3.5). Catalysed by 5'-nucleotidase: AOZ07_01110.
  Deoxyuridine <=> Uracil. Deoxyuridine + Orthophosphate <=> Uracil + 2-Deoxy-D-ribose 1-phosphate (R02484, EC 2.4.2.4, 2.4.2.1). Catalysed by thymidine phosphorylase: AOZ07_04095; purine-nucleoside phosphorylase: AOZ07_04465.
  Mannitol <=> D-Mannitol 1-phosphate. Protein N(pi)-phospho-L-histidine + Mannitol <=> Protein histidine + D-Mannitol 1-phosphate (R02704, EC 2.7.1.197). Catalysed by mannitol PTS system EIICBA or EIICB component: AOZ07_11895.
  beta-D-Fructose 6-phosphate <=> alpha-D-Glucose 6-phosphate. alpha-D-Glucose 6-phosphate <=> beta-D-Fructose 6-phosphate (R02740, EC 5.3.1.9). Catalysed by glucose-6-phosphate isomerase: AOZ07_09800.
  2-Deoxy-D-ribose 5-phosphate <=> D-Glyceraldehyde 3-phosphate. 2-Deoxy-D-ribose 5-phosphate <=> D-Glyceraldehyde 3-phosphate + Acetaldehyde (R01066, EC 4.1.2.4). Catalysed by deoxyribose-phosphate aldolase: AOZ07_04455.
  2-Deoxy-D-ribose 5-phosphate <=> Deoxyribose. 2-Deoxy-D-ribose 5-phosphate + ADP <=> Deoxyribose + ATP (R02750, EC 2.7.1.15). Catalysed by ribokinase: AOZ07_14150.
  3-Oxoacyl-[acyl-carrier protein] <=> (3R)-3-Hydroxyacyl-[acyl-carrier protein]. (3R)-3-Hydroxyacyl-[acyl-carrier protein] + NADP+ <=> 3-Oxoacyl-[acyl-carrier protein] + NADPH + H+ (R02767, EC 1.1.1.100). Catalysed by 3-oxoacyl-[acyl-carrier protein] reductase: fabG, AOZ07_08200, AOZ07_08320, AOZ07_14370.
  UDP-N-acetylmuramoyl-L-alanine <=> UDP-N-acetylmuramoyl-L-alanyl-D-glutamate. ATP + UDP-N-acetylmuramoyl-L-alanine + D-Glutamate <=> ADP + Orthophosphate + UDP-N-acetylmuramoyl-L-alanyl-D-glutamate (R02783, EC 6.3.2.9). Catalysed by UDP-N-acetylmuramoylalanine--D-glutamate ligase: murD (AOZ07_10665).
  UDP-N-acetylmuramoyl-L-alanyl-gamma-D-glutamyl-L-lysine <=> UDPMurNAc(oyl-L-Ala-D-gamma-Glu-L-Lys-D-Ala-D-Ala). ATP + UDP-N-acetylmuramoyl-L-alanyl-gamma-D-glutamyl-L-lysine + D-Alanyl-D-alanine <=> ADP + Orthophosphate + UDPMurNAc(oyl-L-Ala-D-gamma-Glu-L-Lys-D-Ala-D-Ala) (R04573, EC 6.3.2.10). Catalysed by UDP-N-acetylmuramoyl-tripeptide--D-alanyl-D-alanine ligase: AOZ07_10675.
  UDPMurNAc(oyl-L-Ala-D-gamma-Glu-L-Lys-D-Ala-D-Ala) <=> MurAc(oyl-L-Ala-D-gamma-Glu-L-Lys-D-Ala-D-Ala)-diphospho-undecaprenol. UDPMurNAc(oyl-L-Ala-D-gamma-Glu-L-Lys-D-Ala-D-Ala) + di-trans,poly-cis-Undecaprenyl phosphate <=> UMP + MurAc(oyl-L-Ala-D-gamma-Glu-L-Lys-D-Ala-D-Ala)-diphospho-undecaprenol (R05629, EC 2.7.8.13). Catalysed by phospho-N-acetylmuramoyl-pentapeptide-transferase: AOZ07_10670.
  MurAc(oyl-L-Ala-D-gamma-Glu-L-Lys-D-Ala-D-Ala)-diphospho-undecaprenol <=> Undecaprenyl-diphospho-N-acetylmuramoyl-(N-acetylglucosamine)-L-alanyl-gamma-D-glutamyl-L-lysyl-D-alanyl-D-alanine. MurAc(oyl-L-Ala-D-gamma-Glu-L-Lys-D-Ala-D-Ala)-diphospho-undecaprenol + UDP-N-acetyl-alpha-D-glucosamine <=> Undecaprenyl-diphospho-N-acetylmuramoyl-(N-acetylglucosamine)-L-alanyl-gamma-D-glutamyl-L-lysyl-D-alanyl-D-alanine + UDP (R05662, EC 2.4.1.227). Catalysed by UDP-N-acetylglucosamine--N-acetylmuramyl-(pentapeptide) pyrophosphoryl-undecaprenol N-acetylglucosamine transferase: AOZ07_10655.
  XTP <=> Xanthosine 5'-phosphate. XTP + H2O <=> Xanthosine 5'-phosphate + Diphosphate (R02720, EC 3.6.1.66). Catalysed by XTP/dITP diphosphohydrolase: AOZ07_06745.
  Pantetheine <=> Pantetheine 4'-phosphate. ATP + Pantetheine <=> ADP + Pantetheine 4'-phosphate (R02971, EC 2.7.1.33). Catalysed by type I pantothenate kinase: AOZ07_11870.
  UDP-N-acetylmuramoyl-L-alanine <=> UDP-N-acetylmuramate. ATP + UDP-N-acetylmuramate + L-Alanine <=> ADP + Orthophosphate + UDP-N-acetylmuramoyl-L-alanine (R03193, EC 6.3.2.8). Catalysed by UDP-N-acetylmuramate--alanine ligase: AOZ07_10650.
  O-Acetyl-L-homoserine <=> L-Cystathionine. O-Acetyl-L-homoserine + L-Cysteine <=> L-Cystathionine + Acetate (R03217, EC 2.5.1.48). Catalysed by cystathionine gamma-synthase: AOZ07_02710, AOZ07_03875, AOZ07_12390.
  4-Trimethylammoniobutanal <=> 4-Trimethylammoniobutanoate. 4-Trimethylammoniobutanal + NAD+ + H2O <=> 4-Trimethylammoniobutanoate + NADH + H+ (R03283, EC 1.2.1.3). Catalysed by aldehyde dehydrogenase (NAD+): AOZ07_00325.
  2-Carboxy-2,5-dihydro-5-oxofuran-2-acetate <=> 3-Carboxy-cis,cis-muconate (R03307, EC 5.5.1.2). Catalysed by 3-carboxy-cis,cis-muconate cycloisomerase: AOZ07_02300.
  3-Carboxy-cis,cis-muconate <=> 3,4-Dihydroxybenzoate. 3,4-Dihydroxybenzoate + Oxygen <=> 3-Carboxy-cis,cis-muconate (R01631, EC 1.13.11.3). Catalysed by protocatechuate 3,4-dioxygenase, alpha subunit: AOZ07_02305; protocatechuate 3,4-dioxygenase, beta subunit: AOZ07_02310.
  2-Carboxy-2,5-dihydro-5-oxofuran-2-acetate <=> 2-Oxo-2,3-dihydrofuran-5-acetate. 2-Carboxy-2,5-dihydro-5-oxofuran-2-acetate <=> 2-Oxo-2,3-dihydrofuran-5-acetate + CO2 (R03470, EC 4.1.1.44). Catalysed by 4-carboxymuconolactone decarboxylase: AOZ07_02290.
  Carbamate <=> Carbamoyl phosphate. ATP + Carbamate <=> ADP + Carbamoyl phosphate (R01395, EC 6.3.5.5). Catalysed by carbamoyl-phosphate synthase large subunit: carB; carbamoyl-phosphate synthase small subunit: AOZ07_08805.
  D-Allose 6-phosphate <=> D-Allulose 6-phosphate (R09030, EC 5.3.1.6). Catalysed by ribose 5-phosphate isomerase B: AOZ07_09635.
  L-Selenocysteine <=> L-Alanine + Hydrogen selenide. L-Selenocysteine + Reduced acceptor <=> Hydrogen selenide + L-Alanine + Acceptor (R03599, EC 4.4.1.16). Catalysed by cysteine desulfurase / selenocysteine lyase: AOZ07_04420.
  Aminoacetone <=> Methylglyoxal. Aminoacetone + H2O + Oxygen <=> Methylglyoxal + Ammonia + Hydrogen peroxide (R02529, EC 1.4.3.21). Catalysed by primary-amine oxidase: AOZ07_13440, AOZ07_15570, AOZ07_16685.
  Phylloquinone <=> Phylloquinol. Phylloquinone + NADH + H+ <=> Phylloquinol + NAD+ (R03816, EC 1.6.5.2). Catalysed by NAD(P)H dehydrogenase (quinone): AOZ07_01745.
  Glutaminyl-tRNA <=> L-Glutamyl-tRNA(Gln). Glutaminyl-tRNA + L-Glutamate + Orthophosphate + ADP <=> L-Glutamyl-tRNA(Gln) + L-Glutamine + ATP + H2O (R03905, EC 6.3.5.7). Catalysed by aspartyl-tRNA(Asn)/glutamyl-tRNA(Gln) amidotransferase subunit A: AOZ07_04725, AOZ07_15345; aspartyl-tRNA(Asn)/glutamyl-tRNA(Gln) amidotransferase subunit B: AOZ07_04730; aspartyl-tRNA(Asn)/glutamyl-tRNA(Gln) amidotransferase subunit C: AOZ07_04720.
  alpha-D-Galactosyl-(1->4)-beta-D-galactosyl-(1->4)-beta-D-glucosyl-(1<->1)-ceramide <=> Lactosylceramide. alpha-D-Galactosyl-(1->4)-beta-D-galactosyl-(1->4)-beta-D-glucosyl-(1<->1)-ceramide + H2O <=> D-Galactose + Lactosylceramide (R03618, EC 3.2.1.22). Catalysed by alpha-galactosidase: AOZ07_17505, AOZ07_17610.
  2-Methylbut-2-enoyl-CoA <=> (S)-2-Methylbutanoyl-CoA. (S)-2-Methylbutanoyl-CoA + Acceptor <=> 2-Methylbut-2-enoyl-CoA + Reduced acceptor (R03172, EC 1.3.8.5). Catalysed by short-chain 2-methylacyl-CoA dehydrogenase: AOZ07_05275.
  Phenylpropanoate <=> cis-3-(Carboxy-ethyl)-3,5-cyclo-hexadiene-1,2-diol. Phenylpropanoate + Oxygen + NADH + H+ <=> cis-3-(Carboxy-ethyl)-3,5-cyclo-hexadiene-1,2-diol + NAD+ (R06782, EC 1.14.12.19). Catalysed by 3-phenylpropionate/trans-cinnamate dioxygenase ferredoxin reductase component: AOZ07_03920, AOZ07_13955, AOZ07_14295; 3-phenylpropionate/trans-cinnamate dioxygenase ferredoxin component: AOZ07_14300.
  5-Hydroxyindoleacetaldehyde <=> 5-Hydroxyindoleacetate. 5-Hydroxyindoleacetaldehyde + NAD+ + H2O <=> 5-Hydroxyindoleacetate + H+ + NADH (R04903, EC 1.2.1.3). Catalysed by aldehyde dehydrogenase (NAD+): AOZ07_00325.
  L-Selenocysteine <=> L-Selenocystathionine. O-Phosphorylhomoserine + L-Selenocysteine <=> L-Selenocystathionine + Orthophosphate (R04944, EC 2.5.1.48). Catalysed by cystathionine gamma-synthase: AOZ07_02710, AOZ07_03875, AOZ07_12390.
  Selenohomocysteine <=> L-Selenomethionine. Selenohomocysteine + 5-Methyltetrahydropteroyltri-L-glutamate <=> L-Selenomethionine + Tetrahydropteroyltri-L-glutamate (R09365, EC 2.1.1.14). Catalysed by 5-methyltetrahydropteroyltriglutamate--homocysteine methyltransferase: AOZ07_03855.
  L-Selenomethionine <=> Selenomethionyl-tRNA(Met). ATP + L-Selenomethionine + tRNA(Met) <=> AMP + Diphosphate + Selenomethionyl-tRNA(Met) (R04773, EC 6.1.1.10). Catalysed by methionyl-tRNA synthetase: AOZ07_07370.
  L-Selenocysteine <=> L-Selenocystathionine. O-Succinyl-L-homoserine + L-Selenocysteine <=> L-Selenocystathionine + Succinate (R04946, EC 2.5.1.48). Catalysed by cystathionine gamma-synthase: AOZ07_02710, AOZ07_03875, AOZ07_12390.
  trans-3-Chloroacrylic acid <=> trans-3-Chloroallyl aldehyde. trans-3-Chloroallyl aldehyde + H2O <=> trans-3-Chloroacrylic acid + 2 H+ (R05237, EC 1.2.1.3). Catalysed by aldehyde dehydrogenase (NAD+): AOZ07_00325.
  trans-3-Chloroallyl aldehyde <=> trans-3-Chloro-2-propene-1-ol. trans-3-Chloro-2-propene-1-ol + NAD+ <=> trans-3-Chloroallyl aldehyde + NADH + H+ (R05233, EC 1.1.1.1). Catalysed by alcohol dehydrogenase, propanol-preferring: AOZ07_00725.
  cis-3-Chloroacrylic acid <=> cis-3-Chloroallyl aldehyde. cis-3-Chloroallyl aldehyde + H2O <=> cis-3-Chloroacrylic acid + 2 H+ (R05238, EC 1.2.1.3). Catalysed by aldehyde dehydrogenase (NAD+): AOZ07_00325.
  cis-3-Chloroallyl aldehyde <=> cis-3-Chloro-2-propene-1-ol. cis-3-Chloro-2-propene-1-ol + NAD+ <=> cis-3-Chloroallyl aldehyde + NADH + H+ (R05234, EC 1.1.1.1). Catalysed by alcohol dehydrogenase, propanol-preferring: AOZ07_00725.
  Chloroacetic acid <=> Chloroacetaldehyde. Chloroacetaldehyde + NAD+ + H2O <=> Chloroacetic acid + NADH + H+ (R05286, EC 1.2.1.3). Catalysed by aldehyde dehydrogenase (NAD+): AOZ07_00325.
  2-Chloromaleylacetate <=> 2-Maleylacetate. 2-Chloromaleylacetate + NADH <=> 2-Maleylacetate + NAD+ + Cl- (R05355, EC 1.3.1.32). Catalysed by maleylacetate reductase: AOZ07_17260.
  4-Chlorocatechol <=> 5-Chloro-2-hydroxymuconic semialdehyde. 4-Chlorocatechol + Oxygen <=> 5-Chloro-2-hydroxymuconic semialdehyde (R05406, EC 1.13.11.2). Catalysed by catechol 2,3-dioxygenase: AOZ07_07755.
  D-Galactarate <=> 5-Dehydro-4-deoxy-D-glucarate. D-Galactarate <=> 5-Dehydro-4-deoxy-D-glucarate + H2O (R05608, EC 4.2.1.42). Catalysed by L-talarate/galactarate dehydratase: AOZ07_14355.
  L-Allothreonine <=> Glycine. L-Allothreonine <=> Glycine + Acetaldehyde (R06171, EC 4.1.2.48). Catalysed by threonine aldolase: AOZ07_10295.
  (R,R)-Tartaric acid <=> 2-Hydroxy-3-oxosuccinate. (R,R)-Tartaric acid + NAD+ <=> 2-Hydroxy-3-oxosuccinate + NADH + H+ (R06180, EC 1.1.1.93). Catalysed by tartrate dehydrogenase/decarboxylase / D-malate dehydrogenase: AOZ07_04015, AOZ07_16625.
  (R)-Lipoate <=> Lipoyl-AMP. ATP + (R)-Lipoate <=> Diphosphate + Lipoyl-AMP (R07770, EC 6.3.1.20). Catalysed by lipoate---protein ligase: AOZ07_08270.
  1D-chiro-Inositol <=> 1-Keto-D-chiro-inositol. 1D-chiro-Inositol + NAD+ <=> 1-Keto-D-chiro-inositol + NADH + H+ (R09951, EC 1.1.1.369). Catalysed by myo-inositol 2-dehydrogenase / D-chiro-inositol 1-dehydrogenase: AOZ07_17240, AOZ07_17280, AOZ07_17365, AOZ07_17410, AOZ07_17435.
  Linamarin <=> Acetone cyanohydrin. Linamarin + H2O <=> Acetone cyanohydrin + beta-D-Glucose (R10040, EC 3.2.1.21). Catalysed by beta-glucosidase: AOZ07_02570, AOZ07_16275.
  (S)-2-Aminobutanoate <=> 2-Oxobutanoate. (S)-2-Aminobutanoate + 2-Oxoglutarate <=> 2-Oxobutanoate + L-Glutamate (R10991, EC 2.6.1.42). Catalysed by branched-chain amino acid aminotransferase: AOZ07_07390.
  (R)-Lipoate <=> Enzyme N6-(lipoyl)lysine. ATP + (R)-Lipoate + [Lipoyl-carrier protein]-L-lysine <=> Protein N6-(lipoyl)lysine + AMP + Diphosphate (R11143, EC 6.3.1.20). Catalysed by lipoate---protein ligase: AOZ07_08270.
  (R)-Lipoate <=> Lipoylprotein. ATP + (R)-Lipoate + Glycine cleavage system H <=> Lipoylprotein + AMP + Diphosphate (R12433, EC 6.3.1.20). Catalysed by lipoate---protein ligase: AOZ07_08270.
  Dihydrolipoate <=> Dihydrolipoyl-AMP. ATP + Dihydrolipoate <=> Dihydrolipoyl-AMP + Diphosphate (R12434). Catalysed by lipoate---protein ligase: AOZ07_08270.
  Daidzin <=> Daidzein. Daidzin + H2O <=> Daidzein + beta-D-Glucose (R13051, EC 3.2.1.21). Catalysed by beta-glucosidase: AOZ07_02570, AOZ07_16275.
  Acyl-[acyl-carrier protein] + Malonyl-[acyl-carrier protein] <=> 3-Oxoacyl-[acyl-carrier protein] + CO2 + Acyl-carrier protein (R02768, EC 2.3.1.179). Catalysed by 3-oxoacyl-[acyl-carrier-protein] synthase II: AOZ07_07920.

[Other genes on the map]
  AOZ07_06605: ATP synthase subunit A [K02108]
  AOZ07_06615: ATP synthase F0F1 subunit B [K02109]
  AOZ07_06610: ATP synthase subunit C [K02110]
  AOZ07_06625: ATP synthase F0F1 subunit alpha [K02111; EC 7.1.2.2, 7.2.2.1]
  AOZ07_06635: ATP F0F1 synthase subunit beta [K02112; EC 7.1.2.2, 7.2.2.1]
  AOZ07_06620: ATP synthase subunit delta [K02113]
  AOZ07_06640: ATP synthase F0F1 subunit epsilon [K02114]
  AOZ07_06630: ATP synthase F0F1 subunit gamma [K02115]
  AOZ07_08580: cytochrome C oxidase subunit I [K02274; EC 7.1.1.9]
  AOZ07_08585: cytochrome C oxidase subunit II [K02275; EC 7.1.1.9]
  AOZ07_08550: cytochrome B [K02276; EC 7.1.1.9]
  AOZ07_10685: penicillin-binding protein [K03587; EC 3.4.16.4]
  AOZ07_04140: NADH dehydrogenase [K03885; EC 1.6.5.9]
  AOZ07_08555: cystathionine beta-lyase [K03889; EC 7.1.1.8]
  AOZ07_08560: ubiquinol-cytochrome C reductase [K03890; EC 7.1.1.8]
  AOZ07_08565: ubiquinol-cytochrome c reductase cytochrome b subunit [K03891; EC 7.1.1.8]
  AOZ07_00125: peptidoglycan glycosyltransferase [K05364]
  AOZ07_00415: hypothetical protein [K07259; EC 3.4.16.4, 3.4.21.-]
  AOZ07_13000: hypothetical protein [K07260; EC 3.4.17.14]
  AOZ07_13210: hypothetical protein [K07260; EC 3.4.17.14]
  AOZ07_05680: glycosyl hydrolase [K08738]
  AOZ07_08575: cytochrome C oxidase subunit IV [K27109; EC 7.1.1.9]
  AOZ07_05460: hypothetical protein [K29125; EC 1.1.5.15]
  AOZ07_15585: lactate dehydrogenase [K29125; EC 1.1.5.15]

Name of this pathway: Metabolic pathways - Glutamicibacter halophytocola
KEGG pathway gar01100

[Modules complete in this genome]
  Valine/isoleucine biosynthesis, pyruvate => valine / 2-oxobutanoate => isoleucine (M00019)
  Serine biosynthesis, glycerate-3P => serine (M00020)
  Cysteine biosynthesis, serine => cysteine (M00021)
  Shikimate pathway, phosphoenolpyruvate + erythrose-4P => chorismate (M00022)
  C10-C20 isoprenoid biosynthesis, bacteria (M00364)
  C10-C20 isoprenoid biosynthesis, archaea (M00365)
  Histidine biosynthesis, PRPP => histidine (M00026)
  Ornithine biosynthesis, glutamate => ornithine (M00028)
  De novo purine biosynthesis, PRPP + glutamine => IMP (M00048)
  Adenine ribonucleotide biosynthesis, IMP => ADP,ATP (M00049)
  Guanine ribonucleotide biosynthesis, IMP => GDP,GTP (M00050)
  Pyrimidine ribonucleotide biosynthesis, UMP => UDP/UTP,CDP/CTP (M00052)
  Deoxyribonucleotide biosynthesis, ADP/GDP/CDP/UDP => dATP/dGTP/dCTP/dUTP (M00053)
  beta-Oxidation, acyl-CoA synthesis (M00086)
  C1-unit interconversion, prokaryotes (M00140)
  Formaldehyde assimilation, ribulose monophosphate pathway (M00345)
  Histidine degradation, histidine => N-formiminoglutamate => glutamate (M00045)
  Succinate dehydrogenase, prokaryotes (M00149)
  Citrate cycle, first carbon oxidation, oxaloacetate => 2-oxoglutarate (M00010)
  Citrate cycle, second carbon oxidation, 2-oxoglutarate => oxaloacetate (M00011)
  Glycolysis, core module involving three-carbon compounds (M00002)
  Gluconeogenesis, oxaloacetate => fructose-6P (M00003)
  Pentose phosphate pathway (Pentose phosphate cycle) (M00004)
  PRPP biosynthesis, ribose-5P => PRPP (M00005)
  Pentose phosphate pathway, oxidative phase, glucose-6P => ribulose-5P (M00006)
  Glycolysis (Embden-Meyerhof pathway), glucose => pyruvate (M00001)
  NAD biosynthesis, aspartate => quinolinate => NAD (M00115)
  Pantothenate biosynthesis, valine/L-aspartate => pantothenate (M00119)
  Pentose phosphate pathway, non-oxidative phase, fructose-6P => ribose-5P (M00007)
  Citrate cycle (TCA cycle, Krebs cycle) (M00009)
  Proline biosynthesis, glutamate => proline (M00015)
  Lysine biosynthesis, succinyl-DAP pathway, aspartate => lysine (M00016)
  Threonine biosynthesis, aspartate => homoserine => threonine (M00018)
  Coenzyme A biosynthesis, pantothenate => CoA (M00120)
  Biotin biosynthesis, pimeloyl-ACP/CoA => biotin (M00123)
  C5 isoprenoid biosynthesis, non-mevalonate pathway (M00096)
  Cytochrome bc1 complex respiratory unit (M00151)
  Cytochrome c oxidase, prokaryotes (M00155)
  UDP-Glc biosynthesis, Glc => UDP-Glc (M00549)
  Galactonate degradation, De Ley-Doudoroff pathway, galactonate => glycerate-3P (M00552)
  Betaine biosynthesis, choline => betaine (M00555)
  Glycine cleavage system (M00621)
  Galactose degradation, Leloir pathway, galactose => alpha-D-glucose-1P (M00632)
  UDP-Gal biosynthesis, Gal => UDP-Gal (M00554)
  Isoleucine biosynthesis, threonine => 2-oxobutanoate => isoleucine (M00570)
  F-type ATPase, prokaryotes and chloroplasts (M00157)
  Leucine biosynthesis, 2-oxoisovalerate => 2-oxoisocaproate (M00432)
  Pyruvate oxidation, pyruvate => acetyl-CoA (M00307)
  Arginine biosynthesis, ornithine => arginine (M00844)
  Glycogen biosynthesis, glucose-1P => glycogen/starch (M00854)
  Lipoic acid biosynthesis, plants and bacteria, octanoyl-ACP => dihydrolipoyl-E2/H (M00881)
  Pyrimidine deoxyribonucleotide biosynthesis, UDP => dTTP (M00938)
  Betaine degradation, bacteria, betaine => pyruvate (M00975)
  Staphylopine biosynthesis, L-histidine => staphylopine (M00949)
  Proline degradation, proline => glutamate (M00970)
  Guanine ribonucleotide degradation, GMP => Urate (M00959)
  UDP-GlcNAc biosynthesis, prokaryotes, Fru-6P => UDP-GlcNAc (M00909)
  Adenine ribonucleotide degradation, AMP => Urate (M00958)
  Pyridoxal phosphate biosynthesis, R5P + glyceraldehyde-3P + glutamine => pyridoxal-P (M00916)
  Thiamine salvage pathway, HMP/HET => TMP (M00899)
  UDP-MurNAc biosynthesis, Fru-6P => UDP-MurNAc (M00995)
  UDP-Galf biosynthesis, UDP-Glc => UDP-Galf (M01004)
  Methylcitrate cycle (M00982)
  GDP-Man biosynthesis, Fru-6P => GDP-Man (M01000)
